A KEGG organism pathway
Organism: Helicobacter pylori BM012A (Prokaryotes > Bacteria > Campylobacterota > Helicobacter)
Projected from a reference pathway through KEGG orthologs, so not all of it need apply to this organism.

## Reactions
  D-Glucose 1-phosphate <=> D-Glucose 6-phosphate (R08639, EC 5.4.2.2). Catalysed by phosphomannomutase / phosphoglucomutase: U063_0331.
  D-Glucose => D-Glucose 6-phosphate. ATP + D-Glucose <=> ADP + D-Glucose 6-phosphate (R00299, EC 2.7.1.2). Catalysed by glucokinase: U063_1419.

The pathway described above: Streptomycin biosynthesis - Helicobacter pylori BM012A
KEGG pathway heb00521
Class: Metabolism > Biosynthesis of other secondary metabolites
